One subsystem of Path2Models BMID000000141131, a genome-scale metabolic model of Mahella australiensis (strain DSM 15567 / CIP 107919 / 50-1 BON): 2 reactions and 1 gene.
The model assigns no subsystems; reactions are grouped by the KEGG pathway of their KEGG reaction, so a group may be only a fragment of its pathway. Arrows are two-way because the pipeline did not curate directions.

- sedoheptulose 7-phosphate(2-) <=> D-glycero-beta-D-manno-heptose 7-phosphate in the intracellular. D-glycero-beta-D-manno-heptose-7-phosphate aldose-ketose-isomerase (EC 5.3.1.28), encoded by Mahau_2021.
- sedoheptulose 7-phosphate(2-) <=> D-glycero-alpha-D-manno-heptose 7-phosphate in the intracellular. D-glycero-alpha-D-manno-heptose 7-phosphate aldose-ketose-isomerase (EC 5.3.1.28), encoded by Mahau_2021.

Subsystem: Lipopolysaccharide biosynthesis